Cardiolipin Biosynthesis CL(20:5(5Z,8Z,11Z,14Z,17Z)/20:2(11Z,14Z)/22:5(7Z,10Z,13Z,16Z,19Z)/20:5(5Z,8Z,11Z,14Z,17Z)) (SMP0713495)

Organism: Rattus norvegicus
Category: Metabolite Pathway / Metabolic

Description
Cardiolipin (CL) is an important component of the inner mitochondrial membrane where it constitutes about 20% of the total lipid composition. It is essential for the optimal function of numerous enzymes that are involved in mitochondrial energy metabolism (Wikipedia). Cardiolipin biosynthesis occurs mainly in the mitochondria, but there also exists an alternative synthesis route for CDP-diacylglycerol that takes place in the endoplasmic reticulum. This second route may supplement this pathway. All membrane-localized enzymes are coloured dark green in the image. First, dihydroxyacetone phosphate (or glycerone phosphate) from glycolysis is used by the cytosolic enzyme glycerol-3-phosphate dehydrogenase [NAD(+)] to synthesize sn-glycerol 3-phosphate. Second, the mitochondrial outer membrane enzyme glycerol-3-phosphate acyltransferase esterifies an acyl-group to the sn-1 position of sn-glycerol 3-phosphate to form 1-acyl-sn-glycerol 3-phosphate (lysophosphatidic acid or LPA). Third, the enzyme 1-acyl-sn-glycerol-3-phosphate acyltransferase converts LPA into phosphatidic acid (PA or 1,2-diacyl-sn-glycerol 3-phosphate) by esterifying an acyl-group to the sn-2 position of the glycerol backbone. PA is then transferred to the inner mitochondrial membrane to continue cardiolipin synthesis. Fourth, magnesium-dependent phosphatidate cytidylyltransferase catalyzes the conversion of PA into CDP-diacylglycerol. Fifth, CDP-diacylglycerol--glycerol-3-phosphate 3-phosphatidyltransferase synthesizes phosphatidylglycerophosphate (PGP). Sixth, phosphatidylglycerophosphatase and protein-tyrosine phosphatase dephosphorylates PGP to form phosphatidylglycerol (PG). Last, cardiolipin synthase catalyzes the synthesis of cardiolipin by transferring a phosphatidyl group from a second CDP-diacylglycerol to PG. It requires a divalent metal cation cofactor.

References
PMID 15057822, PMID 22673903, PMID 15489334, PMID 15632090